Glyoxylate and dicarboxylate metabolism in Lacticaseibacillus camelliae DSM 22697 = JCM 13995
Subsystem of Lactobacillus camelliae DSM 22697 = JCM 13995 (Tjmoutinho/Lactobacillus), a genome-scale metabolic model of Lacticaseibacillus camelliae DSM 22697 = JCM 13995. It holds 7 reactions and 6 genes.
The model file names no subsystems; reactions are grouped by the subsystem or pathway that their identifiers have in BiGG, VMH, KEGG or MetaCyc, so a group may be only a fragment of its pathway.

1. (R)-Glycerate:NAD+ oxidoreductase, EC 1.1.1.60
   NAD + Glycerate <-> NADH + H+ + Tartronate semialdehyde  (cytosol)
   Genes: 1423730_._4_._peg_._953 or 1423730_._4_._peg_._953

2. (R)-Glycerate:NADP+ oxidoreductase, EC 1.1.1.60
   NADP + Glycerate <-> NADPH + H+ + Tartronate semialdehyde  (cytosol)
   Genes: 1423730_._4_._peg_._953 or 1423730_._4_._peg_._953

3. Glycolate:NADP+ oxidoreductase, EC 1.1.1.26, 1.1.1.79
   NADP + Glycolate <-> NADPH + Glyoxalate + H+  (cytosol)
   Genes: 1423730_._4_._peg_._542 and 1423730_._4_._peg_._542

4. Glycolate:NAD+ oxidoreductase, EC 1.1.1.26, 1.1.1.29, 1.1.99.14
   NAD + Glycolate <-> NADH + Glyoxalate + H+  (cytosol)
   Genes: (1423730_._4_._peg_._542 and 1423730_._4_._peg_._542) or 1423730_._4_._peg_._542

5. 4-hydroxy-2-oxoglutarate glyoxylate-lyase (pyruvate-forming), EC 4.1.3.16, 4.1.3.42
   4-Hydroxy-2-oxoglutarate <-> Pyruvate + Glyoxalate  (cytosol)
   Genes: (1423730_._4_._peg_._1818 and 1423730_._4_._peg_._1818) or 1423730_._4_._peg_._1818

6. glycine synthase, EC 1.4.4.2, 1.8.1.4, 2.1.2.10
   NAD + Glycine + Tetrahydrofolate <-> NADH + CO2 + NH3 + 5-10-Methylenetetrahydrofolate  (cytosol)
   Genes: 1423730_._4_._peg_._1158

7. hydroxypyruvate carboxy-lyase (glycolaldehyde-forming), EC 4.1.1.40
   H+ + Hydroxypyruvate <-> CO2 + Glycolaldehyde  (cytosol)
   Genes: 1423730_._4_._peg_._456 or 1423730_._4_._peg_._457

Genes: 1423730_._4_._peg_._953, 1423730_._4_._peg_._542, 1423730_._4_._peg_._1158, 1423730_._4_._peg_._1818, 1423730_._4_._peg_._456, 1423730_._4_._peg_._457